Cardiolipin Biosynthesis CL(18:1(11Z)/22:5(7Z,10Z,13Z,16Z,19Z)/18:2(9Z,12Z)/18:2(9Z,12Z)) (SMP0094289, PW095310)

Organism: Rattus norvegicus
Category: Metabolic

Description:
Cardiolipin (CL) is an important component of the inner mitochondrial membrane where it constitutes about 20% of the total lipid composition. It is essential for the optimal function of numerous enzymes that are involved in mitochondrial energy metabolism (Wikipedia). Cardiolipin biosynthesis occurs mainly in the mitochondria, but there also exists an alternative synthesis route for CDP-diacylglycerol that takes place in the endoplasmic reticulum. This second route may supplement this pathway. All membrane-localized enzymes are coloured dark green in the image. First, dihydroxyacetone phosphate (or glycerone phosphate) from glycolysis is used by the cytosolic enzyme glycerol-3-phosphate dehydrogenase [NAD(+)] to synthesize sn-glycerol 3-phosphate. Second, the mitochondrial outer membrane enzyme glycerol-3-phosphate acyltransferase esterifies an acyl-group to the sn-1 position of sn-glycerol 3-phosphate to form 1-acyl-sn-glycerol 3-phosphate (lysophosphatidic acid or LPA). Third, the enzyme 1-acyl-sn-glycerol-3-phosphate acyltransferase converts LPA into phosphatidic acid (PA or 1,2-diacyl-sn-glycerol 3-phosphate) by esterifying an acyl-group to the sn-2 position of the glycerol backbone. PA is then transferred to the inner mitochondrial membrane to continue cardiolipin synthesis. Fourth, magnesium-dependent phosphatidate cytidylyltransferase catalyzes the conversion of PA into CDP-diacylglycerol. Fifth, CDP-diacylglycerol--glycerol-3-phosphate 3-phosphatidyltransferase synthesizes phosphatidylglycerophosphate (PGP). Sixth, phosphatidylglycerophosphatase and protein-tyrosine phosphatase dephosphorylates PGP to form phosphatidylglycerol (PG). Last, cardiolipin synthase catalyzes the synthesis of cardiolipin by transferring a phosphatidyl group from a second CDP-diacylglycerol to PG. It requires a divalent metal cation cofactor.

Proteins:
Phosphatidate cytidylyltransferase (Cds2, G3V8W2); Phosphatidylglycerophosphatase and protein-tyrosine phosphatase 1 (Ptpmt1, G3V7B6); CDP-diacylglycerol--glycerol-3-phosphate 3-phosphatidyltransferase (Pgs1, D4A5W8); Cardiolipin synthase (CMP-forming) (Crls1, Q5U2V5); Glycerol-3-phosphate dehydrogenase [NAD(+)] (Gpd1l, D3ZAP9); Glycerol-3-phosphate acyltransferase 2, mitochondrial (Gpat2, D3ZI76); 1-acylglycerol-3-phosphate O-acyltransferase 1

Metabolites:
CDP-DG(18:1(11Z)/22:5(7Z,10Z,13Z,16Z,19Z)); CDP-DG(18:2(9Z,12Z)/18:2(9Z,12Z)); CL(18:1(11Z)/22:5(7Z,10Z,13Z,16Z,19Z)/18:2(9Z,12Z)/18:2(9Z,12Z)); Clupanodonoyl-CoA; Coenzyme A; Cytidine monophosphate; Cytidine triphosphate; Dihydroxyacetone phosphate; Glycerol 3-phosphate; Hydrogen Ion; LPA(18:1(11Z)/0:0); NAD; NADH; PA(18:1(11Z)/22:5(7Z,10Z,13Z,16Z,19Z)); PG(18:1(11Z)/22:5(7Z,10Z,13Z,16Z,19Z)); PGP(18:1(11Z)/22:5(7Z,10Z,13Z,16Z,19Z)); Phosphate; Pyrophosphate; Water; cis-Vaccenoyl-CoA

Steps:
1. NADH + Dihydroxyacetone phosphate + Hydrogen Ion => NAD + Glycerol 3-phosphate; enzyme: Glycerol-3-phosphate dehydrogenase [NAD(+)], cytoplasmic (Gpd1l)
2. Glycerol 3-phosphate + cis-Vaccenoyl-CoA => Coenzyme A + LPA(18:1(11Z)/0:0); enzyme: Glycerol-3-phosphate acyltransferase 2, mitochondrial (Gpat2)
3. Clupanodonoyl-CoA + LPA(18:1(11Z)/0:0) => Coenzyme A + PA(18:1(11Z)/22:5(7Z,10Z,13Z,16Z,19Z)); enzyme: 1-acylglycerol-3-phosphate O-acyltransferase 1
4. Transport: PA(18:1(11Z)/22:5(7Z,10Z,13Z,16Z,19Z)) [Mitochondrial Outer Membrane] => PA(18:1(11Z)/22:5(7Z,10Z,13Z,16Z,19Z)) [Mitochondrial Inner Membrane]
5. Cytidine triphosphate + PA(18:1(11Z)/22:5(7Z,10Z,13Z,16Z,19Z)) => CDP-DG(18:1(11Z)/22:5(7Z,10Z,13Z,16Z,19Z)) + Pyrophosphate; enzyme: Phosphatidate cytidylyltransferase (Cds2); EC 2.7.7.41
6. CDP-DG(18:1(11Z)/22:5(7Z,10Z,13Z,16Z,19Z)) + Glycerol 3-phosphate => Cytidine monophosphate + PGP(18:1(11Z)/22:5(7Z,10Z,13Z,16Z,19Z)); enzyme: CDP-diacylglycerol--glycerol-3-phosphate 3-phosphatidyltransferase (Pgs1); EC 2.7.8.5
7. Water + PGP(18:1(11Z)/22:5(7Z,10Z,13Z,16Z,19Z)) => Phosphate + PG(18:1(11Z)/22:5(7Z,10Z,13Z,16Z,19Z)); enzyme: Phosphatidylglycerophosphatase and protein-tyrosine phosphatase 1 (Ptpmt1)
8. CDP-DG(18:2(9Z,12Z)/18:2(9Z,12Z)) + PG(18:1(11Z)/22:5(7Z,10Z,13Z,16Z,19Z)) => Cytidine monophosphate + CL(18:1(11Z)/22:5(7Z,10Z,13Z,16Z,19Z)/18:2(9Z,12Z)/18:2(9Z,12Z)); enzyme: Cardiolipin synthase (CMP-forming) (Crls1)

Linked pathways:
Glycolysis via Dihydroxyacetone phosphate